One subsystem of Path2Models BMID000000141861, a genome-scale metabolic model of Mycoplasma mobile (strain ATCC 43663 / 163K / NCTC 11711): 11 reactions and 5 genes.
The model assigns no subsystems; reactions are grouped by the KEGG pathway of their KEGG reaction, so a group may be only a fragment of its pathway. Arrows are two-way because the pipeline did not curate directions.

- H(+) + ATP + flavin mononucleotide <-> diphosphate(3-) + FAD in the intracellular. ATP:FMN adenylyltransferase (EC 2.7.7.2), encoded by MMOB4680 or MetaCyc_GH6Y_497_MONOMER.
- 3 H2O + GTP <-> 2 H(+) + diphosphate(3-) + formate + 2,5-diamino-4-hydroxy-6-(5-phosphonatoribosylamino)pyrimidine(3-) in the intracellular. GTP 7,8-8,9-dihydrolase (diphosphate-forming) (EC 3.5.4.25), encoded by MMOB5970 or MetaCyc_GH6Y_631_MONOMER.
- H(+) + H2O + 2,5-diamino-4-hydroxy-6-(5-phosphonatoribosylamino)pyrimidine(3-) <-> NH4(+) + 5-amino-6-(5-phospho-D-ribosylamino)uracil in the intracellular. 2,5-Diamino-6-hydroxy-4-(5-phosphoribosylamino)-pyrimidine 2-aminohydrolase (EC 3.5.4.26), no gene assigned.
- H(+) + 5-amino-6-(5-phospho-D-ribosylamino)uracil + NADPH <-> 5-amino-6-(5-phospho-D-ribitylamino)uracil + NADP(+) in the intracellular. 5-amino-6-(5-phosphoribitylamino)uracil:NADP+ 1'-oxidoreductase (EC 1.1.1.193), no gene assigned.
- 5-amino-6-(D-ribitylamino)uracil + phosphate <-> 5-amino-6-(5-phospho-D-ribitylamino)uracil + H2O in the intracellular. R07280 (EC 3.1.3.-), no gene assigned.
- H(+) + 1-deoxy-L-glycero-tetrulose 4-phosphate + formate <-> D-ribulose 5-phosphate(2-) in the intracellular. D-ribulose 5-phosphate formate-lyase (L-3,4-dihydroxybutan-2-one 4-phosphate-forming) (EC 4.1.99.12), encoded by MetaCyc_GH6Y_631_MONOMER.
- H(+) + flavin mononucleotide + ADP <-> riboflavin + ATP in the intracellular. ATP:riboflavin 5'-phosphotransferase (EC 2.7.1.26), encoded by MMOB4680 or MetaCyc_GH6Y_497_MONOMER.
- H(+) + CDP + flavin mononucleotide <-> riboflavin + CTP(3-) in the intracellular. CTP:riboflavin 5'-phosphotransferase (EC 2.7.1.161), encoded by MMOB4680.
- H(+) + riboflavin + 5-amino-6-(D-ribitylamino)uracil <-> H(+) + 2 6,7-dimethyl-8-(1-D-ribityl)lumazine in the intracellular. 6,7-Dimethyl-8-(1-D-ribityl)lumazine:6,7-dimethyl-8-(1-D-ribityl)lumazine 2,3-butanediyltransferase (EC 2.5.1.9), no gene assigned.
- H(+) + 6,7-dimethyl-8-(1-D-ribityl)lumazine + 2 H2O + phosphate <-> H(+) + 1-deoxy-L-glycero-tetrulose 4-phosphate + 5-amino-6-(D-ribitylamino)uracil in the intracellular. 5-amino-6-(D-ribitylamino)uracil butanedionetransferase (EC 2.5.1.78, 2.5.1.9), no gene assigned.
- 2 H(+) + NADH(2-) + flavin mononucleotide <-> FMNH2 + NAD(+) in the intracellular. FMNH2:NAD+ oxidoreductase (EC 1.5.1.-, 1.5.1.29, 1.5.1.39, 1.5.1.41, 1.5.1.42), encoded by MetaCyc_GH6Y_68_MONOMER.

Subsystem: Riboflavin metabolism